Methylglyoxal Metabolism in an organism or community that the file does not name
Subsystem of P3_E8 (Mvgnu/glyclact), a genome-scale metabolic model of an organism or community that the file does not name. It holds 6 reactions and 20 genes.
The model file names no subsystems; reactions are grouped by the subsystem or pathway that their identifiers have in BiGG, VMH, KEGG or MetaCyc, so a group may be only a fragment of its pathway.

- Dihydroxyacetone phosphate -> Methylglyoxal + Phosphate in the cytosol. Methylglyoxal synthase (EC 4.2.3.3), encoded by PINHENFL_00616 or PINHENFL_00904 (can also be spontaneous).
- H+ + Methylglyoxal + NADPH -> Acetol cytosol + NADP+ in the cytosol. Aldose reductase (methylglyoxal) (EC 1.1.1.-), encoded by PINHENFL_01225 or PINHENFL_02070 or PINHENFL_02539 or PINHENFL_02673 or PINHENFL_03588 or PINHENFL_04033 or PINHENFL_04161 or PINHENFL_04205 or PINHENFL_04295 or PINHENFL_04910.
- H+ + Methylglyoxal + NADH -> D-Lactaldehyde + NAD+ in the cytosol. D-Lactaldehyde:NAD+ 1-oxidoreductase (EC 1.1.1.78, 1.1.1.79), encoded by PINHENFL_00751 or PINHENFL_02801.
- H+ + D-Lactaldehyde + NADH <-> (R)-Propane-1,2-diol + NAD+ in the cytosol. Lacaldehyde reductase (R-propane-1,2-diol forming) (EC 1.1.1.77), encoded by PINHENFL_03980.
- Reduced glutathione + Methylglyoxal -> (R)-S-Lactoylglutathione in the cytosol. Lactoylglutathione lyase (EC 4.4.1.5), encoded by PINHENFL_00217 or PINHENFL_00403 or PINHENFL_02525 or PINHENFL_04905.
- H2O + (R)-S-Lactoylglutathione -> Reduced glutathione + H+ + D-Lactate in the cytosol. Hydroxyacylglutathione hydrolase (EC 3.1.2.6), encoded by PINHENFL_00403 or PINHENFL_02546.